One subsystem of S1SBMLmodel (MolecularBioinformatics/NAD-GSMM), a genome-scale metabolic model of Homo sapiens: 4 reactions and 4 genes.

1. HISD L-Histidine --> Urocanate + Ammonia, EC 4.3.1.3
   L-Histidine -> Ammonia + Urocanate  (unknownCompartment1)
   Genes: HAL

2. URCN Urocanate + H2O --> 4-Imidazolone-5-propanoate, EC 4.2.1.49
   H2O + Urocanate -> 4-Imidazolone-5-propanoate  (unknownCompartment1)
   Genes: UROC1

3. IZPN 4-Imidazolone-5-propanoate + H2O --> N-Formimino-L-glutamate, EC 3.5.2.7
   4-Imidazolone-5-propanoate + H2O -> N-Formimino-L-glutamate + H  (unknownCompartment1)
   Genes: AMDHD1

4. GluForTx 5-Formiminotetrahydrofolate + L-Glutamate --> Tetrahydrofolate + N-Formimino-L-glutamate, EC 2.1.2.5
   N-Formimino-L-glutamate + H + Tetrahydrofolate <-> 5-Formiminotetrahydrofolate + L-Glutamate  (unknownCompartment1)
   Genes: FTCD

Subsystem: Histidine degradation